Primary bile acid biosynthesis in Pseudomonas aeruginosa
Subsystem of Pseudomonas_aeruginosa_F9670_SEED_model (liaochen1988/Source_code_for_Pseudomonas_Metabolomics_Paper), a genome-scale metabolic model of Pseudomonas aeruginosa. It holds 7 reactions and 11 genes.
The model file names no subsystems; reactions are grouped by the subsystem or pathway that their identifiers have in BiGG, VMH, KEGG or MetaCyc, so a group may be only a fragment of its pathway.

1. chenodeoxycholoyltaurine amidohydrolase (rxn02796_c0), EC 3.5.1.24, 3.5.1.74
   H2O + Taurochenodeoxycholate ⇌ Taurine + Chenodiol  (cytosol_0)
   Genes: fig|287.6615.peg.6470 or fig|287.6615.peg.6415 or fig|287.6615.peg.4664 or fig|287.6615.peg.5810 or fig|287.6615.peg.6469

2. Taurocholate amidohydrolase (rxn02015_c0), EC 3.5.1.24
   H2O + Taurocholate ⇌ Taurine + Cholate  (cytosol_0)
   Genes: fig|287.6615.peg.5810 or fig|287.6615.peg.6469 or fig|287.6615.peg.6470 or fig|287.6615.peg.6415 or fig|287.6615.peg.4664

3. choloyl-CoA hydrolase (rxn05049_c0), EC 3.1.2.27
   H2O + Choloyl-CoA ⇌ CoA + 2 H+ + Cholate  (cytosol_0)
   Genes: fig|287.6615.peg.4733

4. Glycocholate amidohydrolase (rxn04068_c0), EC 3.5.1.24
   H2O + Glycocholate ⇌ Glycine + Cholate  (cytosol_0)
   Genes: fig|287.6615.peg.5810 or fig|287.6615.peg.6469 or fig|287.6615.peg.6470 or fig|287.6615.peg.6415 or fig|287.6615.peg.4664

5. Glycochenodeoxycholate amidohydrolase (rxn02795_c0), EC 3.5.1.24
   H2O + Glycochenodeoxycholate ⇌ Glycine + Chenodiol  (cytosol_0)
   Genes: fig|287.6615.peg.6470 or fig|287.6615.peg.6415 or fig|287.6615.peg.4664 or fig|287.6615.peg.6469 or fig|287.6615.peg.5810

6. 3alpha 7alpha 12alpha 24 tetrahydroxy 5beta cholestanoyl CoA NAD oxidoreductase (rxn03289_c0), EC 1.1.1.35
   NAD + 3alpha,7alpha,12alpha,24-Tetrahydroxy-5beta-cholestanoyl-CoA ⇌ NADH + H+ + 3alpha,7alpha,12alpha-Trihydroxy-5beta-24-oxocholestanoyl-CoA  (cytosol_0)
   Genes: fig|287.6615.peg.2678 or fig|287.6615.peg.3680 or fig|287.6615.peg.3794 or fig|287.6615.peg.6098 or fig|287.6615.peg.2032

7. 3alpha 7alpha 24 trihydroxy 5beta cholestanoyl CoA NAD oxidoreductase (rxn03287_c0), EC 1.1.1.35
   NAD + 3alpha,7alpha,24-Trihydroxy-5beta-cholestanoyl-CoA ⇌ NADH + H+ + 3alpha,7alpha-Dihydroxy-5beta-24-oxocholestanoyl-CoA  (cytosol_0)
   Genes: fig|287.6615.peg.3680 or fig|287.6615.peg.2678 or fig|287.6615.peg.2032 or fig|287.6615.peg.6098 or fig|287.6615.peg.3794